Stickland Reaction in an organism or community that the file does not name
Subsystem of SRR9205539.asm1 (Gibbons-Lab/2021_microbiome_course_data), a genome-scale metabolic model of an organism or community that the file does not name. It holds 3 reactions and 2 genes.
The model file names no subsystems; reactions are grouped by the subsystem or pathway that their identifiers have in BiGG, VMH, KEGG or MetaCyc, so a group may be only a fragment of its pathway.

reaction | equation | compartment | EC | gene rule | PMID
Branched-chain-amino-acid transaminase | (S)-3-Methyl-2-oxopentanoate + L-Glutamate <=> 2-Oxoglutarate + L-Isoleucine | cytosol | - | k141_43_104 | -
OIVD2E | (S)-3-Methyl-2-oxopentanoate + CoA + 4 H+ + NAD+ => CO2 + 2-methylbutanoyl-CoA + NADH | cytosol | - | - | -
VOR2bE | 3-Methyl-2-oxobutanoate + CoA + Oxidized ferredoxin => CO2 + Reduced ferredoxin + H+ + Isobutyryl-CoA | cytosol | - | k141_69_155 | -

Genes: k141_43_104, k141_69_155